Path2Models BMID000000141507: Biosynthesis of vancomycin group antibiotics
Organism: Sulfolobus islandicus (strain M.16.4 / Kamchatka #3)
1 reaction and 2 genes.
The model assigns no subsystems; reactions are grouped by the KEGG pathway of their KEGG reaction, so a group may be only a fragment of its pathway. Arrows are two-way because the pipeline did not curate directions.

1. dTDPglucose 4,6-hydro-lyase (MNXR5009_i), EC 4.2.1.46
   H2O + dTDP-4-dehydro-6-deoxy-alpha-D-glucose ⇌ dTDP-alpha-D-glucose  (intracellular)
   Genes: M164_RS03105 or M164_RS03280